Vitamin B2 metabolism in Enterococcus faecalis UAA1489
Subsystem of AGORA2 Enterococcus faecalis UAA1489, a genome-scale metabolic model of Enterococcus faecalis UAA1489, version 2.01. It holds 6 reactions and 7 genes.

1. Ferroxidase, EC 1.16.3.1
   4 Fe2+ + 4 H+ + O2 -> 4 Fe3+ + 2 H2O  (cytosol)
   Genes: UA9_RS06995 or UA9_RS19855

2. GTP diphosphokinase, EC 2.7.6.5
   ATP + GTP -> AMP + Guanosine 3-diphosphate 5-triphosphate + H+  (cytosol)
   Genes: UA9_RS13955 or UA9_RS17010

3. 5-Nucleotidase (dTMP), EC 3.1.3.35, 3.1.3.5, 3.1.3.89
   H2O + NMN -> phosphate + N-Ribosylnicotinamide  (cytosol)
   Genes: UA9_RS04635

4. pyrimidine phosphatase, EC 3.1.3.-
   5-Amino-6-(5-phosphoribitylamino)uracil + H2O -> 4-(1-D-Ribitylamino)-5-aminouracil + phosphate  (cytosol)
   Genes: 1158976.3.1022.peg

5. Riboflavin Kinase, EC 2.7.1.26
   ATP + Riboflavin -> ADP + FMN + H+  (cytosol)
   Genes: 1158976.3.1269_17_19.peg

6. FMN Adenylyltransferase, EC 2.7.7.2
   ATP + FMN + H+ -> FAD + Diphosphate  (cytosol)
   Genes: 1158976.3.1269_17_19.peg

Genes: UA9_RS06995, UA9_RS19855, 1158976.3.1269_17_19.peg, UA9_RS13955, UA9_RS17010, UA9_RS04635, 1158976.3.1022.peg